B_longum_NCC2705 (cumbof/muODE): L-phenylalanine degradation VI (Stickland reaction)
Organism: an organism or community that the file does not name
11 reactions and 3 genes.

1. L-Aspartate:2-oxoglutarate aminotransferase (rxn00260_c0), EC 2.6.1.1, 2.6.1.57, 2.6.1.27
   2-Oxoglutarate + L-Aspartate ⇌ L-Glutamate + Oxaloacetate  (cytosol)
   Genes: NC_004307_2_1338 or NC_004307_2_1542 or NC_004307_2_471

2. L-Tryptophan:2-oxoglutarate aminotransferase (rxn00483_c0), EC 2.6.1.1, 2.6.1.57, 2.6.1.27
   2-Oxoglutarate + L-Tryptophan ⇌ L-Glutamate + Indolepyruvate  (cytosol)
   Genes: NC_004307_2_1338 or NC_004307_2_1542 or NC_004307_2_471

3. L-Phenylalanine:2-oxoglutarate aminotransferase (rxn00493_c0), EC 2.6.1.1, 2.6.1.57, 2.6.1.27
   2-Oxoglutarate + L-Phenylalanine ⇌ L-Glutamate + Phenylpyruvate  (cytosol)
   Genes: NC_004307_2_1338 or NC_004307_2_1542 or NC_004307_2_471

4. L-Tyrosine:2-oxoglutarate aminotransferase (rxn00527_c0), EC 2.6.1.1, 2.6.1.57, 2.6.1.27
   2-Oxoglutarate + L-Tyrosine ⇌ L-Glutamate + p-hydroxyphenylpyruvate  (cytosol)
   Genes: NC_004307_2_1338 or NC_004307_2_1542 or NC_004307_2_471

5. L-Cysteine:2-oxoglutarate aminotransferase (rxn00647_c0), EC 2.6.1.1, 2.6.1.57, 2.6.1.27
   2-Oxoglutarate + L-Cysteine ⇌ L-Glutamate + Mercaptopyruvate  (cytosol)
   Genes: NC_004307_2_1338 or NC_004307_2_1542 or NC_004307_2_471

6. L-Cysteate:2-oxoglutarate aminotransferase (rxn01757_c0), EC 2.6.1.1, 2.6.1.57, 2.6.1.27
   2-Oxoglutarate + L-Cysteate ⇌ L-Glutamate + 3-Sulfopyruvate  (cytosol)
   Genes: NC_004307_2_1338 or NC_004307_2_1542 or NC_004307_2_471

7. 3-Sulfino-L-alanine:2-oxoglutarate aminotransferase (rxn01906_c0), EC 2.6.1.1, 2.6.1.57, 2.6.1.27
   2-Oxoglutarate + 3-Sulfinoalanine ⇌ L-Glutamate + 3-Sulfinopyruvate  (cytosol)
   Genes: NC_004307_2_1338 or NC_004307_2_1542 or NC_004307_2_471

8. 5-Hydroxy-L-tryptophan:2-oxoglutarate aminotransferase (rxn01947_c0), EC 2.6.1.1, 2.6.1.57, 2.6.1.27
   2-Oxoglutarate + 5-Hydroxy-L-tryptophan ⇌ L-Glutamate + 5-Hydroxyindolepyruvate  (cytosol)
   Genes: NC_004307_2_1338 or NC_004307_2_1542 or NC_004307_2_471

9. 2-keto-4-methylthiobutyrate transamination (rxn05108_c0), EC 2.6.1.1, 2.6.1.57, 2.6.1.27
   L-Glutamate + 4-methylthio 2-oxobutyrate ⇌ 2-Oxoglutarate + L-Methionine  (cytosol)
   Genes: NC_004307_2_1338 or NC_004307_2_1542 or NC_004307_2_471

10. L-erythro-4-Hydroxyglutamate:2-oxoglutarate aminotransferase (rxn15507_c0), EC 2.6.1.1, 2.6.1.57, 2.6.1.27
   2-Oxoglutarate + (2S,4R)-2-amino-4-hydroxypentanedioate ⇌ L-Glutamate + (2R)-2-hydroxy-4-oxopentanedioate  (cytosol)
   Genes: NC_004307_2_1338 or NC_004307_2_1542 or NC_004307_2_471

11. L-arogenate:2-oxoglutarate aminotransferase (rxn01270_c0), EC 2.6.1.1, 2.6.1.57, 2.6.1.27
   Oxaloacetate + Pretyrosine ⇌ L-Aspartate + Prephenate  (cytosol)
   Genes: NC_004307_2_1338 or NC_004307_2_1542 or NC_004307_2_471